Arginine and Proline Metabolism in Salmonella enterica subsp. enterica serovar Typhimurium str. LT2
Subsystem of OptFlux repository model STM_v1.0, a genome-scale metabolic model of Salmonella enterica subsp. enterica serovar Typhimurium str. LT2. It holds 44 reactions and 39 genes.

1. acetylornithine deacetylase (ACODA), EC 3.5.1.14, 3.5.1.16
   H2O + N2-Acetyl-L-ornithine => Acetate + Ornithine  (cytosol)
   Genes: argE

2. Ornithine Decarboxylase (ORNDC), EC 4.1.1.17
   H + Ornithine => CO2 + Putrescine  (cytosol)
   Genes: speC or speF

3. Putrescine Transaminase (PTRCTA), EC 2.6.1.29, 2.6.1.82
   2-Oxoglutarate + Putrescine => L-Glutamate + 4-Aminobutanal  (cytosol)
   Genes: oat

4. Aminobutyraldehyde dehydrogenase (ABUTD), EC 1.2.1.-, 1.2.1.19, 1.2.1.3
   H2O + Nicotinamide-adenine-dinucleotide + 4-Aminobutanal => Nicotinamide-adenine-dinucleotide--reduced + 4-Aminobutanoate + 2 H  (cytosol)
   Genes: ydcW

5. 4 aminobutyrate transaminase (ABTA), EC 2.6.1.19
   4-Aminobutanoate + 2-Oxoglutarate => L-Glutamate + Succinic-semialdehyde  (cytosol)
   Genes: gabT

6. N acetylglutamate synthase (ACGS), EC 2.3.1.1
   L-Glutamate + Acetyl-CoA => H + Coenzyme-A + N-Acetyl-L-glutamate  (cytosol)
   Genes: argA

7. acetylglutamate kinase (ACGK), EC 2.7.2.8
   ATP + N-Acetyl-L-glutamate => ADP + N-Acetyl-L-glutamyl-5-phosphate  (cytosol)
   Genes: argB

8. N acetyl g glutamyl phosphate reductase (AGPR), EC 1.2.1.38
   Phosphate + Nicotinamide-adenine-dinucleotide-phosphate + N-Acetyl-L-glutamate-5-semialdehyde <=> H + Nicotinamide-adenine-dinucleotide-phosphate--reduced + N-Acetyl-L-glutamyl-5-phosphate  (cytosol)
   Genes: argC

9. glutamate 5 semialdehyde dehydrogenase (G5SD), EC 1.2.1.41
   H + Nicotinamide-adenine-dinucleotide-phosphate--reduced + L-Glutamate-5-phosphate => Phosphate + Nicotinamide-adenine-dinucleotide-phosphate + L-Glutamate-5-semialdehyde  (cytosol)
   Genes: proA

10. L glutamate 5 semialdehyde dehydratase spontaneous (G5SADs)
   L-Glutamate-5-semialdehyde => H2O + H + 1-Pyrroline-5-carboxylate  (cytosol)
   Genes: none (spontaneous)

11. 1 pyrroline 5 carboxylate dehydrogenase (P5CD), EC 1.2.1.88, 1.5.1.12
   2 H2O + Nicotinamide-adenine-dinucleotide + 1-Pyrroline-5-carboxylate => H + Nicotinamide-adenine-dinucleotide--reduced + L-Glutamate  (cytosol)
   Genes: putA

12. acetylornithine transaminase (ACOTA), EC 2.6.1.11
   2-Oxoglutarate + N2-Acetyl-L-ornithine <=> L-Glutamate + N-Acetyl-L-glutamate-5-semialdehyde  (cytosol)
   Genes: argD or astC

13. N acetylornithine deacetylase (NACODA)
   H2O + N-Acetyl-L-glutamate-5-semialdehyde => Acetate + L-Glutamate-5-semialdehyde  (cytosol)
   Genes: argE

14. glutamate 5 kinase (GLU5K), EC 2.7.2.11
   ATP + L-Glutamate => ADP + L-Glutamate-5-phosphate  (cytosol)
   Genes: proB

15. 2 keto 4 methylthiobutyrate transamination (UNK3), EC 2.6.1.5, 2.6.1.57
   L-Glutamate + 2-keto-4-methylthiobutyrate => 2-Oxoglutarate + L-Methionine  (cytosol)
   Genes: tyrB

16. Succinylornithine transaminase (SOTA), EC 2.6.1.81
   2-Oxoglutarate + N2-Succinyl-L-ornithine => L-Glutamate + N2-Succinyl-L-glutamate-5-semialdehyde  (cytosol)
   Genes: astC

17. Succinylglutamic semialdehyde dehydrogenase (SGSAD), EC 1.2.1.71
   H2O + Nicotinamide-adenine-dinucleotide + N2-Succinyl-L-glutamate-5-semialdehyde => Nicotinamide-adenine-dinucleotide--reduced + N2-Succinyl-L-glutamate + 2 H  (cytosol)
   Genes: astD

18. Succinylglutamate desuccinylase (SGDS), EC 3.5.1.96
   H2O + N2-Succinyl-L-glutamate => L-Glutamate + Succinate  (cytosol)
   Genes: astE

19. pyrroline 5 carboxylate reductase (P5CR), EC 1.5.1.2
   2 H + Nicotinamide-adenine-dinucleotide-phosphate--reduced + 1-Pyrroline-5-carboxylate => Nicotinamide-adenine-dinucleotide-phosphate + L-Proline  (cytosol)
   Genes: proC

20. succinate semialdehyde dehydrogenase NADP (SSALy), EC 1.2.1.16, 1.2.1.79
   H2O + Nicotinamide-adenine-dinucleotide-phosphate + Succinic-semialdehyde => Nicotinamide-adenine-dinucleotide-phosphate--reduced + Succinate + 2 H  (cytosol)
   Genes: gabD

21. Proline dehydrogenase (PROD2), EC 1.5.-.-, 1.5.99.8
   Flavin-adenine-dinucleotide-oxidized + L-Proline => H + Flavin-adenine-dinucleotide-reduced + 1-Pyrroline-5-carboxylate  (cytosol)
   Genes: putA

22. succinate semialdehyde dehydrogenase NAD (SSALx), EC 1.2.1.16, 1.2.1.24
   H2O + Nicotinamide-adenine-dinucleotide + Succinic-semialdehyde => Nicotinamide-adenine-dinucleotide--reduced + Succinate + 2 H  (cytosol)

23. spermidine synthase (SPMS), EC 2.5.1.16
   S-Adenosylmethioninamine + Putrescine => H + Spermidine + 5-Methylthioadenosine  (cytosol)
   Genes: speE

24. methylthioadenosine nucleosidase (MTAN), EC 3.2.2.16, 3.2.2.9
   H2O + 5-Methylthioadenosine => Adenine + 5-Methylthio-D-ribose  (cytosol)
   Genes: pfs

25. 5 methylthioribose kinase (MTRK), EC 2.7.1.100
   ATP + 5-Methylthio-D-ribose => ADP + H + 5-Methylthio-5-deoxy-D-ribose-1-phosphate  (cytosol)

26. 5 methylthioribose 1 phosphate isomerase (MTRI), EC 5.3.1.23
   5-Methylthio-5-deoxy-D-ribose-1-phosphate <=> 5-Methylthio-5-deoxy-D-ribulose-1-phosphate  (cytosol)

27. 5 Methylthio 5 deoxy D ribulose 1 phosphate dehydratase (MDRPD), EC 4.2.1.109
   5-Methylthio-5-deoxy-D-ribulose-1-phosphate => H2O + 2-3-diketo-5-methylthio-1-phosphopentane  (cytosol)

28. 2 3 diketo 5 methylthio 1 phosphopentane degradation reaction (DKMPPD)
   H2O + O2 + 2-3-diketo-5-methylthio-1-phosphopentane => Phosphate + Formate + 2-keto-4-methylthiobutyrate + 2 H  (cytosol)

29. 2 3 diketo 5 methylthio 1 phosphopentane degradation reaction (DKMPPD3)
   3 H2O + 2 Nicotinamide-adenine-dinucleotide + 2-3-diketo-5-methylthio-1-phosphopentane => Phosphate + Formate + 2-keto-4-methylthiobutyrate + 2 Nicotinamide-adenine-dinucleotide--reduced + 4 H  (cytosol)

30. Glutathionylspermidine synthetase (GSPMDS), EC 6.3.1.8, 6.3.1.9
   ATP + Reduced-glutathione + Spermidine => ADP + Phosphate + H + Glutathionylspermidine  (cytosol)
   Genes: gsp

31. Glutathionylspermidine amidase (GSPMDA), EC 3.5.1.-, 3.5.1.78
   H2O + Glutathionylspermidine => Reduced-glutathione + Spermidine  (cytosol)
   Genes: gsp

32. Spermidine acetyltransferase (SPMDAT1), EC 2.3.1.57
   Acetyl-CoA + Spermidine => H + Coenzyme-A + N1-Acetylspermidine  (cytosol)
   Genes: speG

33. Spermidine acetyltransferase N8 (SPMDAT2), EC 2.3.1.57, 2.6.1.29
   Acetyl-CoA + Spermidine => H + Coenzyme-A + N8-Acetylspermidine  (cytosol)
   Genes: speG

34. ornithine carbamoyltransferase (OCBT), EC 2.1.3.3
   Ornithine + Carbamoyl-phosphate <=> Phosphate + H + L-Citrulline  (cytosol)
   Genes: argI or STM4465

35. argininosuccinate synthase (ARGSS), EC 6.3.4.5
   ATP + L-Aspartate + L-Citrulline => H + Diphosphate + AMP + N-omega--L-Arginino-succinate  (cytosol)
   Genes: argG

36. argininosuccinate lyase (ARGSL), EC 4.3.2.1
   N-omega--L-Arginino-succinate <=> Fumarate + L-Arginine  (cytosol)
   Genes: argH

37. arginine decarboxylase (ARGDC), EC 4.1.1.19
   H + L-Arginine => CO2 + Agmatine  (cytosol)
   Genes: adi or speA

38. agmatinase (AGMT), EC 3.5.3.11
   H2O + Agmatine => Urea + Putrescine  (cytosol)
   Genes: speB

39. Arginine succinyltransferase (AST), EC 2.3.1.109
   Succinyl-CoA + L-Arginine => H + Coenzyme-A + N2-Succinyl-L-arginine  (cytosol)
   Genes: astA

40. Succinylarginine dihydrolase (SADH), EC 3.5.3.23
   2 H2O + 2 H + N2-Succinyl-L-arginine => CO2 + N2-Succinyl-L-ornithine + 2 Ammonium  (cytosol)
   Genes: astB

41. adenosylmethionine decarboxylase (ADMDC), EC 4.1.1.50
   H + S-Adenosyl-L-methionine => CO2 + S-Adenosylmethioninamine  (cytosol)
   Genes: speD

42. aminopeptidase pro gly (AMPTASEPG)
   H2O + L-Prolinylglycine => Glycine + L-Proline  (cytosol)
   Genes: pepB or pepA or pepD or pepN

43. arginine decarboxylase (ARGDCpp), EC 4.1.1.19
   H + L-Arginine => Agmatine + CO2  (periplasm)
   Genes: speA

44. carbamoyl phosphate synthase glutamine hydrolysing (CBPS), EC 6.3.5.5
   2 ATP + H2O + Bicarbonate + L-Glutamine => Phosphate + L-Glutamate + Carbamoyl-phosphate + 2 ADP + 2 H  (cytosol)
   Genes: carA and carB

Genes: gabT, ydcW, argB, argA, argE, argD, astC, speD, speB, argC, pepB, pepA, pepD, pepN, adi, speA, argH, argG, astA, carA, carB, proA, proB, gsp, pfs, speC, speF, putA, proC, oat, astB, astE, astD, speG, speE, gabD, tyrB, argI, STM4465